Transport reactions in Homo sapiens (part 21 of 21)
Subsystem of blankName (saracardoso/Metabolic_Models), a genome-scale metabolic model of Homo sapiens. It holds 4034 reactions and 586 genes.

- ATP [cytosol] + H2O [cytosol] + Sm (D18:1/16:1), Sphingomyelin [cytosol] => ADP [cytosol] + H+ [cytosol] + Pi [cytosol] + Sm (D18:1/16:1), Sphingomyelin [extracellular]. Transport of Sphingomyelin (D18:1/16:1), Active Transport (EC 3.6.3.44), encoded by ABCB1 or ABCC1. Closed in the default model.
- Sm (D18:1/17:0), Sphingomyelin [cytosol] => Sm (D18:1/17:0), Sphingomyelin [extracellular]. Transport of Sphingomyelin (D18:1/17:0) (EC 2.3.1.13), no gene assigned. Closed in the default model.
- Sm (D18:1/17:0), Sphingomyelin [extracellular] => Sm (D18:1/17:0), Sphingomyelin [cytosol]. Transport of Sphingomyelin (D18:1/17:0), Vescicular (EC 3.6.3.1), no gene assigned. PMID 11581500, 10856719. Closed in the default model.
- ATP [cytosol] + H2O [cytosol] + Sm (D18:1/17:0), Sphingomyelin [cytosol] => ADP [cytosol] + H+ [cytosol] + Pi [cytosol] + Sm (D18:1/17:0), Sphingomyelin [extracellular]. Transport of Sphingomyelin (D18:1/17:0), Active (EC 3.6.3.44), encoded by ABCB1 or ABCC1. Closed in the default model.
- Sm (D18:1/18:0), Sphingomyelin [cytosol] => Sm (D18:1/18:0), Sphingomyelin [extracellular]. Transport of Sphingomyelin (D18:1/18:0), no gene assigned. Closed in the default model.
- Sm (D18:1/18:0), Sphingomyelin [extracellular] => Sm (D18:1/18:0), Sphingomyelin [cytosol]. Transport of Sphingomyelin (D18:1/18:0), Vescicular, no gene assigned. PMID 11581500, 10856719. Closed in the default model.
- ATP [cytosol] + H2O [cytosol] + Sm (D18:1/18:0), Sphingomyelin [cytosol] => ADP [cytosol] + H+ [cytosol] + Pi [cytosol] + Sm (D18:1/18:0), Sphingomyelin [extracellular]. Transport of Sphingomyelin (D18:1/18:0), Active (EC 3.6.3.44), encoded by ABCB1 or ABCC1. Closed in the default model.
- Sm (D18:1/18:1), Sphingomyelin [cytosol] => Sm (D18:1/18:1), Sphingomyelin [extracellular]. Transport of Sphingomyelin (D18:1/18:1), no gene assigned. Closed in the default model.
- Sm (D18:1/18:1), Sphingomyelin [extracellular] => Sm (D18:1/18:1), Sphingomyelin [cytosol]. Transport of Sphingomyelin (D18:1/18:1), Vescicular, no gene assigned. PMID 11581500, 10856719. Closed in the default model.
- ATP [cytosol] + H2O [cytosol] + Sm (D18:1/18:1), Sphingomyelin [cytosol] => ADP [cytosol] + H+ [cytosol] + Pi [cytosol] + Sm (D18:1/18:1), Sphingomyelin [extracellular]. Transport of Sphingomyelin (D18:1/18:1), Active (EC 3.6.3.44), encoded by ABCB1 or ABCC1. Closed in the default model.
- Sm (D18:1/20:0), Sphingomyelin [cytosol] => Sm (D18:1/20:0), Sphingomyelin [extracellular]. Transport of Sphingomyelin (D18:1/20:0), no gene assigned. Closed in the default model.
- Sm (D18:1/20:0), Sphingomyelin [extracellular] => Sm (D18:1/20:0), Sphingomyelin [cytosol]. Transport of Sphingomyelin (D18:1/20:0), Vescicular, no gene assigned. PMID 11581500, 10856719. Closed in the default model.
- ATP [cytosol] + H2O [cytosol] + Sm (D18:1/20:0), Sphingomyelin [cytosol] => ADP [cytosol] + H+ [cytosol] + Pi [cytosol] + Sm (D18:1/20:0), Sphingomyelin [extracellular]. Transport of Sphingomyelin (D18:1/20:0), Active (EC 3.6.3.44), encoded by ABCB1 or ABCC1. Closed in the default model.
- Sm (D18:1/20:1), Sphingomyelin [cytosol] => Sm (D18:1/20:1), Sphingomyelin [extracellular]. Transport of Sphingomyelin (D18:1/20:1), no gene assigned. Closed in the default model.
- Sm (D18:1/20:1), Sphingomyelin [extracellular] => Sm (D18:1/20:1), Sphingomyelin [cytosol]. Transport of Sphingomyelin (D18:1/20:1), Vescicular, no gene assigned. PMID 11581500, 10856719. Closed in the default model.
- ATP [cytosol] + H2O [cytosol] + Sm (D18:1/20:1), Sphingomyelin [cytosol] => ADP [cytosol] + H+ [cytosol] + Pi [cytosol] + Sm (D18:1/20:1), Sphingomyelin [extracellular]. Transport of Sphingomyelin (D18:1/20:1), Active (EC 3.6.3.44), encoded by ABCB1 or ABCC1. Closed in the default model.
- Sm (D18:1/21:0), Sphingomyelin [cytosol] => Sm (D18:1/21:0), Sphingomyelin [extracellular]. Transport of Sphingomyelin (D18:1/21:0), no gene assigned. Closed in the default model.
- Sm (D18:1/21:0), Sphingomyelin [extracellular] => Sm (D18:1/21:0), Sphingomyelin [cytosol]. Transport of Sphingomyelin (D18:1/21:0), Vescicular, no gene assigned. PMID 11581500, 10856719. Closed in the default model.
- ATP [cytosol] + H2O [cytosol] + Sm (D18:1/21:0), Sphingomyelin [cytosol] => ADP [cytosol] + H+ [cytosol] + Pi [cytosol] + Sm (D18:1/21:0), Sphingomyelin [extracellular]. Transport of Sphingomyelin (D18:1/21:0), Active (EC 3.6.3.44), encoded by ABCB1 or ABCC1. Closed in the default model.
- Sm (D18:1/22:0), Sphingomyelin [cytosol] => Sm (D18:1/22:0), Sphingomyelin [extracellular]. Transport of Sphingomyelin (D18:1/22:0), no gene assigned. Closed in the default model.
- Sm (D18:1/22:0), Sphingomyelin [extracellular] => Sm (D18:1/22:0), Sphingomyelin [cytosol]. Transport of Sphingomyelin (D18:1/22:0), Vescicular Transport, no gene assigned. PMID 11581500, 10856719. Closed in the default model.
- ATP [cytosol] + H2O [cytosol] + Sm (D18:1/22:0), Sphingomyelin [cytosol] => ADP [cytosol] + H+ [cytosol] + Pi [cytosol] + Sm (D18:1/22:0), Sphingomyelin [extracellular]. Transport of Sphingomyelin (D18:1/22:0), Active Transport (EC 3.6.3.44), encoded by ABCB1 or ABCC1. Closed in the default model.
- Sm (D18:1/22:1), Sphingomyelin [cytosol] => Sm (D18:1/22:1), Sphingomyelin [extracellular]. Transport of Sphingomyelin (D18:1/22:1) (EC 2.3.1.13), no gene assigned. Closed in the default model.
- Sm (D18:1/22:1), Sphingomyelin [extracellular] => Sm (D18:1/22:1), Sphingomyelin [cytosol]. Transport of Sphingomyelin (D18:1/22:1), Vescicular, no gene assigned. PMID 11581500, 10856719. Closed in the default model.
- ATP [cytosol] + H2O [cytosol] + Sm (D18:1/22:1), Sphingomyelin [cytosol] => ADP [cytosol] + H+ [cytosol] + Pi [cytosol] + Sm (D18:1/22:1), Sphingomyelin [extracellular]. Transport of Sphingomyelin (D18:1/22:1), Active (EC 3.6.3.44), encoded by ABCB1 or ABCC1. Closed in the default model.
- Sm (D18:1/23:0), Sphingomyelin [cytosol] => Sm (D18:1/23:0), Sphingomyelin [extracellular]. Transport of Sphingomyelin (D18:1/23:0), no gene assigned. Closed in the default model.
- Sm (D18:1/23:0), Sphingomyelin [extracellular] => Sm (D18:1/23:0), Sphingomyelin [cytosol]. Transport of Sphingomyelin (D18:1/23:0), Vescicular, no gene assigned. PMID 11581500, 10856719. Closed in the default model.
- ATP [cytosol] + H2O [cytosol] + Sm (D18:1/23:0), Sphingomyelin [cytosol] => ADP [cytosol] + H+ [cytosol] + Pi [cytosol] + Sm (D18:1/23:0), Sphingomyelin [extracellular]. Transport of Sphingomyelin (D18:1/23:0), Active (EC 3.6.3.44), encoded by ABCB1 or ABCC1. Closed in the default model.
- Sm (D18:0/24:0), Sphingomyelin [cytosol] => Sm (D18:0/24:0), Sphingomyelin [extracellular]. Transport of Sphingomyelin (D18:0/24:0), no gene assigned. Closed in the default model.
- Sm (D18:0/24:0), Sphingomyelin [extracellular] => Sm (D18:0/24:0), Sphingomyelin [cytosol]. Transport of Sphingomyelin (D18:0/24:0), Vescicular Transport, no gene assigned. PMID 11581500, 10856719. Closed in the default model.
- ATP [cytosol] + H2O [cytosol] + Sm (D18:0/24:0), Sphingomyelin [cytosol] => ADP [cytosol] + H+ [cytosol] + Pi [cytosol] + Sm (D18:0/24:0), Sphingomyelin [extracellular]. Transport of Sphingomyelin (D18:0/24:0), Active Transport (EC 3.6.3.44), encoded by ABCB1 or ABCC1. Closed in the default model.
- Sm (D18:0/25:0), Sphingomyelin [cytosol] => Sm (D18:0/25:0), Sphingomyelin [extracellular]. Transport of Sphingomyelin (D18:0/25:0), no gene assigned. Closed in the default model.
- Sm (D18:0/25:0), Sphingomyelin [extracellular] => Sm (D18:0/25:0), Sphingomyelin [cytosol]. Transport of Sphingomyelin (D18:0/25:0), Vescicular Transport, no gene assigned. PMID 11581500, 10856719. Closed in the default model.
- ATP [cytosol] + H2O [cytosol] + Sm (D18:0/25:0), Sphingomyelin [cytosol] => ADP [cytosol] + H+ [cytosol] + Pi [cytosol] + Sm (D18:0/25:0), Sphingomyelin [extracellular]. Transport of Sphingomyelin (D18:0/25:0), Active Transport (EC 3.6.3.44), encoded by ABCB1 or ABCC1. Closed in the default model.
- 2-Hydroxy-Isocaproate [extracellular] => 2-Hydroxy-Isocaproate [cytosol]. Transport of 2-Hydroxy-Isocaproate, Extracellular, Uptake (EC 3.6.3.44), no gene assigned. Closed in the default model.
- 2-Hydroxy-Isocaproate [cytosol] => 2-Hydroxy-Isocaproate [extracellular]. Transport of 2-Hydroxy-Isocaproate, Extracellular, Secretion, no gene assigned. Closed in the default model.
- methylamine [cytosol] <=> methylamine [extracellular]. Facilitated Diffusion via Aquaporin into Extracellular Space (EC 3.6.3.44), encoded by AQP8. PMID 15948717.
- H+ [cytosol] + methylamine [extracellular] => H+ [extracellular] + methylamine [cytosol]. Transport via Proton Antiport (Ammonium Transporter Rh Type C Or Type B) into Extracellular Space, encoded by RHBG or RHCG. Closed in the default model.
- Na+ [extracellular] + hexadecenoylcarnitine(9) [extracellular] => hexadecenoylcarnitine(9) [cytosol] + Na+ [cytosol]. Uptake via Octn2 Transporter into Extracellular Space, encoded by SLC1A5 or SLC22A5. PMID 9685390, 11306651. Closed in the default model.
- hexadecenoylcarnitine(9) [cytosol] <=> hexadecenoylcarnitine(9) [extracellular]. Passive Diffusion into Extracellular Space, no gene assigned. PMID 26037250.
- calcitriol [extracellular] => calcitriol [cytosol]. Transport As Vitamin D, encoded by NPC1L1 or SCARB1 or CD36. Closed in the default model.
- calcitriol [cytosol] => calcitriol [extracellular]. Assumed Passive Diffusion into Extracellular Space, no gene assigned.
- apoB100 [cytosol] => apoB100 [extracellular]. Transport of Apo B, Extracellular, no gene assigned. Closed in the default model.
- apoB100 [extracellular] => apoB100 [cytosol]. Transport of Apo B, Extracellular, no gene assigned. Closed in the default model.
- apoC1 [cytosol] => apoC1 [extracellular]. Transport of Apo C1, Extracellular, no gene assigned. Closed in the default model.
- apoC1 [extracellular] => apoC1 [cytosol]. Transport of Apo C1, Extracellular, no gene assigned. Closed in the default model.
- apoC2 [cytosol] => apoC2 [extracellular]. Transport of Apo C2, Extracellular, no gene assigned. Closed in the default model.
- apoC2 [extracellular] => apoC2 [cytosol]. Transport of Apo C2, Extracellular, no gene assigned. Closed in the default model.
- apoC3 [cytosol] => apoC3 [extracellular]. Transport of Apo C3, Extracellular, no gene assigned. Closed in the default model.
- apoC3 [extracellular] => apoC3 [cytosol]. Transport of Apo C3, Extracellular, no gene assigned. Closed in the default model.
- apoE [cytosol] => apoE [extracellular]. Transport of Apo E, Extracellular, no gene assigned.
- apoE [extracellular] => apoE [cytosol]. Transport of Apo E, Extracellular, no gene assigned. Closed in the default model.
- ATP [cytosol] + H2O [cytosol] + 12-Dehydrocholic acid; 12-Oxodeoxycholic acid; 12oxo-3alpha,7alpha-Dihydroxy-5beta-cholan-24-oic acid [cytosol] => ADP [cytosol] + H+ [cytosol] + Pi [cytosol] + 12-Dehydrocholic acid; 12-Oxodeoxycholic acid; 12oxo-3alpha,7alpha-Dihydroxy-5beta-cholan-24-oic acid [extracellular]. 12-Dehydrocholic acid ABC bile acid transporter, encoded by ABCC2 or ABCB11 or ABCC3 or ABCC4. PMID 25210150, 26579438, 23506869. Closed in the default model.
- HCO3- [cytosol] + 12-Dehydrocholic acid; 12-Oxodeoxycholic acid; 12oxo-3alpha,7alpha-Dihydroxy-5beta-cholan-24-oic acid [extracellular] => HCO3- [extracellular] + 12-Dehydrocholic acid; 12-Oxodeoxycholic acid; 12oxo-3alpha,7alpha-Dihydroxy-5beta-cholan-24-oic acid [cytosol]. 12-Dehydrocholic acid transport via bicarbonate countertransport, encoded by SLCO1B3 or SLCO1B1 or SLC51A or SLC51B. PMID 25210150, 26579438. Closed in the default model.
- 2 Na+ [extracellular] + 12-Dehydrocholic acid; 12-Oxodeoxycholic acid; 12oxo-3alpha,7alpha-Dihydroxy-5beta-cholan-24-oic acid [extracellular] => 2 Na+ [cytosol] + 12-Dehydrocholic acid; 12-Oxodeoxycholic acid; 12oxo-3alpha,7alpha-Dihydroxy-5beta-cholan-24-oic acid [cytosol]. 12-Dehydrocholic acid transport via sodium cotransport, encoded by SLC10A1 or SLC10A2. PMID 25210150, 26579438. Closed in the default model.
- ATP [cytosol] + H2O [cytosol] + 3-Dehydrochenodeoxychollyc acid; 7oxo-3alpha-hydroxy-5beta-cholan-24-oic acid [cytosol] => ADP [cytosol] + H+ [cytosol] + Pi [cytosol] + 3-Dehydrochenodeoxychollyc acid; 7oxo-3alpha-hydroxy-5beta-cholan-24-oic acid [extracellular]. 3-Dehydrochenodeoxycholic acid ABC bile acid transporter, encoded by ABCC2 or ABCB11 or ABCC3 or ABCC4. PMID 25210150, 26579438, 23506869. Closed in the default model.
- HCO3- [cytosol] + 3-Dehydrochenodeoxychollyc acid; 7oxo-3alpha-hydroxy-5beta-cholan-24-oic acid [extracellular] => HCO3- [extracellular] + 3-Dehydrochenodeoxychollyc acid; 7oxo-3alpha-hydroxy-5beta-cholan-24-oic acid [cytosol]. 3-Dehydrochenodeoxycholic acid transport via bicarbonate countertransport, encoded by SLCO1B3 or SLCO1B1 or SLC51A or SLC51B. PMID 25210150, 26579438. Closed in the default model.
- 2 Na+ [extracellular] + 3-Dehydrochenodeoxychollyc acid; 7oxo-3alpha-hydroxy-5beta-cholan-24-oic acid [extracellular] => 2 Na+ [cytosol] + 3-Dehydrochenodeoxychollyc acid; 7oxo-3alpha-hydroxy-5beta-cholan-24-oic acid [cytosol]. 3-Dehydrochenodeoxycholic acid transport via sodium cotransport, encoded by SLC10A1 or SLC10A2. PMID 25210150, 26579438. Closed in the default model.
- ATP [cytosol] + H2O [cytosol] + 3-Dehydrocholic acid; 3oxo-7alpha,12alpha-Dihydroxy-5beta-cholan-24-oic acid [cytosol] => ADP [cytosol] + H+ [cytosol] + Pi [cytosol] + 3-Dehydrocholic acid; 3oxo-7alpha,12alpha-Dihydroxy-5beta-cholan-24-oic acid [extracellular]. 3-Dehydrocholic acid  ABC bile acid transporter, encoded by ABCC2 or ABCB11 or ABCC3 or ABCC4. PMID 25210150, 26579438, 23506869. Closed in the default model.
- HCO3- [cytosol] + 3-Dehydrocholic acid; 3oxo-7alpha,12alpha-Dihydroxy-5beta-cholan-24-oic acid [extracellular] => HCO3- [extracellular] + 3-Dehydrocholic acid; 3oxo-7alpha,12alpha-Dihydroxy-5beta-cholan-24-oic acid [cytosol]. 3-Dehydrocholic acid  transport via bicarbonate countertransport, encoded by SLCO1B3 or SLCO1B1 or SLC51A or SLC51B. PMID 25210150, 26579438. Closed in the default model.
- 2 Na+ [extracellular] + 3-Dehydrocholic acid; 3oxo-7alpha,12alpha-Dihydroxy-5beta-cholan-24-oic acid [extracellular] => 2 Na+ [cytosol] + 3-Dehydrocholic acid; 3oxo-7alpha,12alpha-Dihydroxy-5beta-cholan-24-oic acid [cytosol]. 3-Dehydrocholic acid  transport via sodium cotransport, encoded by SLC10A1 or SLC10A2. PMID 25210150, 26579438. Closed in the default model.
- ATP [cytosol] + H2O [cytosol] + 3-dehydro-Deoxycholate [cytosol] => ADP [cytosol] + H+ [cytosol] + Pi [cytosol] + 3-dehydro-Deoxycholate [extracellular]. 3-dehydro-deoxycholic acid ABC bile acid transporter, encoded by ABCC2 or ABCB11 or ABCC3. PMID 25210150, 26579438. Closed in the default model.
- HCO3- [cytosol] + 3-dehydro-Deoxycholate [extracellular] => HCO3- [extracellular] + 3-dehydro-Deoxycholate [cytosol]. 3-dehydro-deoxycholic acid transport via bicarbonate countertransport, encoded by SLCO1B3 or SLCO1B1 or SLC51A or SLC51B. PMID 25210150, 26579438. Closed in the default model.
- 2 Na+ [extracellular] + 3-dehydro-Deoxycholate [extracellular] => 2 Na+ [cytosol] + 3-dehydro-Deoxycholate [cytosol]. 3-dehydro-deoxycholic acid transport via sodium cotransport, encoded by SLC10A1 or SLC10A2. PMID 25210150, 26579438. Closed in the default model.
- ATP [cytosol] + H2O [cytosol] + 3-dehydro-Lithocholate [cytosol] => ADP [cytosol] + H+ [cytosol] + Pi [cytosol] + 3-dehydro-Lithocholate [extracellular]. 3-dehydro-lithocholic acid ABC bile acid transporter, encoded by ABCC2 or ABCB11 or ABCC3. PMID 25210150, 26579438. Closed in the default model.
- HCO3- [cytosol] + 3-dehydro-Lithocholate [extracellular] => HCO3- [extracellular] + 3-dehydro-Lithocholate [cytosol]. 3-dehydro-lithocholic acid transport via bicarbonate countertransport, encoded by SLCO1B3 or SLCO1B1 or SLC51A or SLC51B. PMID 25210150, 26579438. Closed in the default model.
- 2 Na+ [extracellular] + 3-dehydro-Lithocholate [extracellular] => 2 Na+ [cytosol] + 3-dehydro-Lithocholate [cytosol]. 3-dehydro-lithocholic acid transport via sodium cotransport, encoded by SLC10A1 or SLC10A2. PMID 25210150, 26579438. Closed in the default model.
- ATP [cytosol] + H2O [cytosol] + 7-Dehydrochenodeoxycholic acid; 7oxo-3alpha-hydroxy-5beta-cholan-24-oic acid [cytosol] => ADP [cytosol] + H+ [cytosol] + Pi [cytosol] + 7-Dehydrochenodeoxycholic acid; 7oxo-3alpha-hydroxy-5beta-cholan-24-oic acid [extracellular]. 7-Dehydrochenodeoxycholic acid ABC bile acid transporter, encoded by ABCC2 or ABCB11 or ABCC3 or ABCC4. PMID 25210150, 26579438, 23506869. Closed in the default model.
- HCO3- [cytosol] + 7-Dehydrochenodeoxycholic acid; 7oxo-3alpha-hydroxy-5beta-cholan-24-oic acid [extracellular] => HCO3- [extracellular] + 7-Dehydrochenodeoxycholic acid; 7oxo-3alpha-hydroxy-5beta-cholan-24-oic acid [cytosol]. 7-Dehydrochenodeoxycholic acid transport via bicarbonate countertransport, encoded by SLCO1B3 or SLCO1B1 or SLC51A or SLC51B. PMID 25210150, 26579438. Closed in the default model.
- 2 Na+ [extracellular] + 7-Dehydrochenodeoxycholic acid; 7oxo-3alpha-hydroxy-5beta-cholan-24-oic acid [extracellular] => 2 Na+ [cytosol] + 7-Dehydrochenodeoxycholic acid; 7oxo-3alpha-hydroxy-5beta-cholan-24-oic acid [cytosol]. 7-Dehydrochenodeoxycholic acid transport via sodium cotransport, encoded by SLC10A1 or SLC10A2. PMID 25210150, 26579438. Closed in the default model.
- ATP [cytosol] + H2O [cytosol] + 7-Dehydrocholic acid; 7-Oxodeoxycholic acid; 7oxo-3alpha,12alpha-Dihydroxy-5beta-cholan-24-oic acid [cytosol] => ADP [cytosol] + H+ [cytosol] + Pi [cytosol] + 7-Dehydrocholic acid; 7-Oxodeoxycholic acid; 7oxo-3alpha,12alpha-Dihydroxy-5beta-cholan-24-oic acid [extracellular]. 7-Dehydrocholic acid ABC bile acid transporter, encoded by ABCC2 or ABCB11 or ABCC3 or ABCC4. PMID 25210150, 26579438, 23506869. Closed in the default model.
- HCO3- [cytosol] + 7-Dehydrocholic acid; 7-Oxodeoxycholic acid; 7oxo-3alpha,12alpha-Dihydroxy-5beta-cholan-24-oic acid [extracellular] => HCO3- [extracellular] + 7-Dehydrocholic acid; 7-Oxodeoxycholic acid; 7oxo-3alpha,12alpha-Dihydroxy-5beta-cholan-24-oic acid [cytosol]. 7-Dehydrocholic acid transport via bicarbonate countertransport, encoded by SLCO1B3 or SLCO1B1 or SLC51A or SLC51B. PMID 25210150, 26579438. Closed in the default model.
- 2 Na+ [extracellular] + 7-Dehydrocholic acid; 7-Oxodeoxycholic acid; 7oxo-3alpha,12alpha-Dihydroxy-5beta-cholan-24-oic acid [extracellular] => 2 Na+ [cytosol] + 7-Dehydrocholic acid; 7-Oxodeoxycholic acid; 7oxo-3alpha,12alpha-Dihydroxy-5beta-cholan-24-oic acid [cytosol]. 7-Dehydrocholic acid transport via sodium cotransport, encoded by SLC10A1 or SLC10A2. PMID 25210150, 26579438. Closed in the default model.
- ATP [cytosol] + H2O [cytosol] + Cholic acid 3-sulfate [cytosol] => ADP [cytosol] + H+ [cytosol] + Pi [cytosol] + Cholic acid 3-sulfate [extracellular]. Cholic acid 3-sulfate ABC bile acid transporter, encoded by ABCC2 or ABCC3 or ABCG2 or ABCC4. PMID 19131563, 25210150. Closed in the default model.
- HCO3- [cytosol] + Cholic acid 3-sulfate [extracellular] => HCO3- [extracellular] + Cholic acid 3-sulfate [cytosol]. Cholic acid 3-sulfate transport via bicarbonate countertransport, encoded by SLCO1B3 or SLCO1B1. PMID 19131563. Closed in the default model.
- ATP [cytosol] + H2O [cytosol] + Coprostanol [cytosol] => ADP [cytosol] + H+ [cytosol] + Pi [cytosol] + Coprostanol [extracellular]. Coprostanol ABC bile acid transporter, encoded by ABCC2 or ABCB11 or ABCC3 or ABCC4. PMID 25210150, 26579438, 23506869. Closed in the default model.
- HCO3- [cytosol] + Coprostanol [extracellular] => HCO3- [extracellular] + Coprostanol [cytosol]. Coprostanol transport via bicarbonate countertransport, encoded by SLCO1B3 or SLCO1B1 or SLC51A or SLC51B. PMID 25210150, 26579438. Closed in the default model.
- 2 Na+ [extracellular] + Coprostanol [extracellular] => 2 Na+ [cytosol] + Coprostanol [cytosol]. Coprostanol transport via sodium cotransport, encoded by SLC10A1 or SLC10A2. PMID 25210150, 26579438. Closed in the default model.
- ATP [cytosol] + H2O [cytosol] + Deoxycholic acid 3-sulfate [cytosol] => ADP [cytosol] + H+ [cytosol] + Pi [cytosol] + Deoxycholic acid 3-sulfate [extracellular]. Deoxycholic acid 3-sulfate ABC bile acid transporter, encoded by ABCC2 or ABCC3 or ABCG2 or ABCC4. PMID 19131563, 25210150. Closed in the default model.
- HCO3- [cytosol] + Deoxycholic acid 3-sulfate [extracellular] => HCO3- [extracellular] + Deoxycholic acid 3-sulfate [cytosol]. Deoxycholic acid 3-sulfate transport via bicarbonate countertransport, encoded by SLCO1B3 or SLCO1B1. PMID 19131563. Closed in the default model.
- ATP [cytosol] + H2O [cytosol] + Glycocholic acid 3-sulfate [cytosol] => ADP [cytosol] + H+ [cytosol] + Pi [cytosol] + Glycocholic acid 3-sulfate [extracellular]. Glycocholic acid 3-sulfate ABC bile acid transporter, encoded by ABCC2 or ABCC3 or ABCG2 or ABCC4. PMID 19131563, 25210150. Closed in the default model.
- HCO3- [cytosol] + Glycocholic acid 3-sulfate [extracellular] => HCO3- [extracellular] + Glycocholic acid 3-sulfate [cytosol]. Glycocholic acid 3-sulfate transport via bicarbonate countertransport, encoded by SLCO1B3 or SLCO1B1. PMID 19131563. Closed in the default model.
- ATP [cytosol] + H2O [cytosol] + Glycochenodeoxycholic acid 3-sulfate [cytosol] => ADP [cytosol] + H+ [cytosol] + Pi [cytosol] + Glycochenodeoxycholic acid 3-sulfate [extracellular]. Glycochenodeoxycholic acid 3-sulfate ABC bile acid transporter, encoded by ABCC2 or ABCC3 or ABCG2 or ABCC4. PMID 19131563, 25210150. Closed in the default model.
- HCO3- [cytosol] + Glycochenodeoxycholic acid 3-sulfate [extracellular] => HCO3- [extracellular] + Glycochenodeoxycholic acid 3-sulfate [cytosol]. Glycochenodeoxycholic acid 3-sulfate via bicarbonate countertransport, encoded by SLCO1B3 or SLCO1B1. PMID 19131563. Closed in the default model.
- ATP [cytosol] + H2O [cytosol] + Glycodeoxycholic acid 3-sulfate [cytosol] => ADP [cytosol] + H+ [cytosol] + Pi [cytosol] + Glycodeoxycholic acid 3-sulfate [extracellular]. Glycodeoxycholic acid 3-sulfate ABC bile acid transporter, encoded by ABCC2 or ABCC3 or ABCG2 or ABCC4. PMID 19131563, 25210150. Closed in the default model.
- HCO3- [cytosol] + Glycodeoxycholic acid 3-sulfate [extracellular] => HCO3- [extracellular] + Glycodeoxycholic acid 3-sulfate [cytosol]. Glycodeoxycholic acid 3-sulfate via bicarbonate countertransport, encoded by SLCO1B3 or SLCO1B1. PMID 19131563. Closed in the default model.
- ATP [cytosol] + H2O [cytosol] + Glycoursodeoxycholic acid 3-sulfate [cytosol] => ADP [cytosol] + H+ [cytosol] + Pi [cytosol] + Glycoursodeoxycholic acid 3-sulfate [extracellular]. Glycoursodeoxycholic acid 3-sulfate ABC bile acid transporter, encoded by ABCC2 or ABCC3 or ABCG2 or ABCC4. PMID 19131563, 25210150. Closed in the default model.
- HCO3- [cytosol] + Glycoursodeoxycholic acid 3-sulfate [extracellular] => HCO3- [extracellular] + Glycoursodeoxycholic acid 3-sulfate [cytosol]. Glycoursodeoxycholic acid 3-sulfate via bicarbonate countertransport, encoded by SLCO1B3 or SLCO1B1. PMID 19131563. Closed in the default model.
- ATP [cytosol] + H2O [cytosol] + Hyocholic acid; gamma-Muricholate [cytosol] => ADP [cytosol] + H+ [cytosol] + Pi [cytosol] + Hyocholic acid; gamma-Muricholate [extracellular]. hyocholic acid ABC bile acid transporter, encoded by ABCC2 or ABCB11 or ABCC3. PMID 25210150, 26579438. Closed in the default model.
- HCO3- [cytosol] + Hyocholic acid; gamma-Muricholate [extracellular] => HCO3- [extracellular] + Hyocholic acid; gamma-Muricholate [cytosol]. hyocholic acid transport via bicarbonate countertransport, encoded by SLCO1B3 or SLCO1B1 or SLC51A or SLC51B. PMID 25210150, 26579438. Closed in the default model.
- Hyocholic acid; gamma-Muricholate [cytosol] => Hyocholic acid; gamma-Muricholate [endoplasmic reticulum]. Bile salt transport (hyocholic acid), no gene assigned. PMID 15975683. Closed in the default model.
- 2 Na+ [extracellular] + Hyocholic acid; gamma-Muricholate [extracellular] => 2 Na+ [cytosol] + Hyocholic acid; gamma-Muricholate [cytosol]. hyocholic acid transport via sodium cotransport, encoded by SLC10A1 or SLC10A2. PMID 25210150, 26579438. Closed in the default model.
- ATP [cytosol] + H2O [cytosol] + Isochenodeoxycholic acid; 3beta,7alpha-Dihydroxy-5beta-cholanic acid [cytosol] => ADP [cytosol] + H+ [cytosol] + Pi [cytosol] + Isochenodeoxycholic acid; 3beta,7alpha-Dihydroxy-5beta-cholanic acid [extracellular]. Isochenodeoxycholic acid ABC bile acid transporter, encoded by ABCC2 or ABCB11 or ABCC3 or ABCC4. PMID 25210150, 26579438, 23506869. Closed in the default model.
- HCO3- [cytosol] + Isochenodeoxycholic acid; 3beta,7alpha-Dihydroxy-5beta-cholanic acid [extracellular] => HCO3- [extracellular] + Isochenodeoxycholic acid; 3beta,7alpha-Dihydroxy-5beta-cholanic acid [cytosol]. Isochenodeoxycholic acid transport via bicarbonate countertransport, encoded by SLCO1B3 or SLCO1B1 or SLC51A or SLC51B. PMID 25210150, 26579438. Closed in the default model.
- 2 Na+ [extracellular] + Isochenodeoxycholic acid; 3beta,7alpha-Dihydroxy-5beta-cholanic acid [extracellular] => 2 Na+ [cytosol] + Isochenodeoxycholic acid; 3beta,7alpha-Dihydroxy-5beta-cholanic acid [cytosol]. Isochenodeoxycholic acid transport via sodium cotransport, encoded by SLC10A1 or SLC10A2. PMID 25210150, 26579438. Closed in the default model.
- ATP [cytosol] + H2O [cytosol] + Isochenodeoxycholic acid; 3beta,7alpha,12alpha-Trihydroxy-5beta-cholanic acid [cytosol] => ADP [cytosol] + H+ [cytosol] + Pi [cytosol] + Isochenodeoxycholic acid; 3beta,7alpha,12alpha-Trihydroxy-5beta-cholanic acid [extracellular]. Isocholic acid ABC bile acid transporter, encoded by ABCC2 or ABCB11 or ABCC3 or ABCC4. PMID 25210150, 26579438, 23506869. Closed in the default model.
- HCO3- [cytosol] + Isochenodeoxycholic acid; 3beta,7alpha,12alpha-Trihydroxy-5beta-cholanic acid [extracellular] => HCO3- [extracellular] + Isochenodeoxycholic acid; 3beta,7alpha,12alpha-Trihydroxy-5beta-cholanic acid [cytosol]. Isocholic acid transport via bicarbonate countertransport, encoded by SLCO1B3 or SLCO1B1 or SLC51A or SLC51B. PMID 25210150, 26579438. Closed in the default model.
- 2 Na+ [extracellular] + Isochenodeoxycholic acid; 3beta,7alpha,12alpha-Trihydroxy-5beta-cholanic acid [extracellular] => 2 Na+ [cytosol] + Isochenodeoxycholic acid; 3beta,7alpha,12alpha-Trihydroxy-5beta-cholanic acid [cytosol]. Isocholic acid transport via sodium cotransport, encoded by SLC10A1 or SLC10A2. PMID 25210150, 26579438. Closed in the default model.
- ATP [cytosol] + H2O [cytosol] + Lithocholic acid 3-sulfate [cytosol] => ADP [cytosol] + H+ [cytosol] + Pi [cytosol] + Lithocholic acid 3-sulfate [extracellular]. Lithocholic acid 3-sulfate ABC bile acid transporter, encoded by ABCC2 or ABCC3 or ABCG2 or ABCC4. PMID 19131563, 25210150. Closed in the default model.
- HCO3- [cytosol] + Lithocholic acid 3-sulfate [extracellular] => HCO3- [extracellular] + Lithocholic acid 3-sulfate [cytosol]. Lithocholic acid 3-sulfate transport via bicarbonate countertransport, encoded by SLCO1B3 or SLCO1B1. PMID 19131563. Closed in the default model.
- ATP [cytosol] + H2O [cytosol] + Taurocholic acid 3-sulfate [cytosol] => ADP [cytosol] + H+ [cytosol] + Pi [cytosol] + Taurocholic acid 3-sulfate [extracellular]. Taurocholic acid 3-sulfate ABC bile acid transporter, encoded by ABCC2 or ABCC3 or ABCG2 or ABCC4. PMID 19131563, 25210150. Closed in the default model.
- HCO3- [cytosol] + Taurocholic acid 3-sulfate [extracellular] => HCO3- [extracellular] + Taurocholic acid 3-sulfate [cytosol]. Taurocholic acid 3-sulfate transport via bicarbonate countertransport, encoded by SLCO1B3 or SLCO1B1. PMID 19131563. Closed in the default model.
- ATP [cytosol] + H2O [cytosol] + Taurochenodeoxycholic acid 3-sulfate [cytosol] => ADP [cytosol] + H+ [cytosol] + Pi [cytosol] + Taurochenodeoxycholic acid 3-sulfate [extracellular]. Taurochenodeoxycholic acid 3-sulfate ABC bile acid transporter, encoded by ABCC2 or ABCC3 or ABCG2 or ABCC4. PMID 19131563, 25210150. Closed in the default model.
- HCO3- [cytosol] + Taurochenodeoxycholic acid 3-sulfate [extracellular] => HCO3- [extracellular] + Taurochenodeoxycholic acid 3-sulfate [cytosol]. Taurochenodeoxycholic acid 3-sulfate transport via bicarbonate countertransport, encoded by SLCO1B3 or SLCO1B1. PMID 19131563. Closed in the default model.
- ATP [cytosol] + H2O [cytosol] + Taurodeoxycholic acid 3-sulfate [cytosol] => ADP [cytosol] + H+ [cytosol] + Pi [cytosol] + Taurodeoxycholic acid 3-sulfate [extracellular]. Taurodeoxycholic acid 3-sulfate ABC bile acid transporter, encoded by ABCC2 or ABCC3 or ABCG2 or ABCC4. PMID 19131563, 25210150. Closed in the default model.
- HCO3- [cytosol] + Taurodeoxycholic acid 3-sulfate [extracellular] => HCO3- [extracellular] + Taurodeoxycholic acid 3-sulfate [cytosol]. Taurodeoxycholic acid 3-sulfate transport via bicarbonate countertransport, encoded by SLCO1B3 or SLCO1B1. PMID 19131563. Closed in the default model.
- ATP [cytosol] + H2O [cytosol] + Taurohyocholic acid; N-(3alpha,6alpha,7alpha-Trihydroxy-5beta-cholan-24-oyl)taurine [cytosol] => ADP [cytosol] + H+ [cytosol] + Pi [cytosol] + Taurohyocholic acid; N-(3alpha,6alpha,7alpha-Trihydroxy-5beta-cholan-24-oyl)taurine [extracellular]. taurohyocholic acid ABC bile acid transporter, encoded by ABCC2 or ABCB11 or ABCC3. PMID 25210150, 26579438. Closed in the default model.
- HCO3- [cytosol] + Taurohyocholic acid; N-(3alpha,6alpha,7alpha-Trihydroxy-5beta-cholan-24-oyl)taurine [extracellular] => HCO3- [extracellular] + Taurohyocholic acid; N-(3alpha,6alpha,7alpha-Trihydroxy-5beta-cholan-24-oyl)taurine [cytosol]. taurohyocholic acid transport via bicarbonate countertransport, encoded by SLCO1B3 or SLCO1B1 or SLC51A or SLC51B. PMID 25210150, 26579438. Closed in the default model.
- 2 Na+ [extracellular] + Taurohyocholic acid; N-(3alpha,6alpha,7alpha-Trihydroxy-5beta-cholan-24-oyl)taurine [extracellular] => 2 Na+ [cytosol] + Taurohyocholic acid; N-(3alpha,6alpha,7alpha-Trihydroxy-5beta-cholan-24-oyl)taurine [cytosol]. taurohyocholic acid transport via sodium cotransport, encoded by SLC10A1 or SLC10A2. PMID 25210150, 26579438. Closed in the default model.
- ATP [cytosol] + H2O [cytosol] + Tauroursodeoxycholic acid 3-sulfate [cytosol] => ADP [cytosol] + H+ [cytosol] + Pi [cytosol] + Tauroursodeoxycholic acid 3-sulfate [extracellular]. Tauroursodeoxycholic acid 3-sulfate ABC bile acid transporter, encoded by ABCC2 or ABCC3 or ABCG2 or ABCC4. PMID 19131563, 25210150. Closed in the default model.
- HCO3- [cytosol] + Tauroursodeoxycholic acid 3-sulfate [extracellular] => HCO3- [extracellular] + Tauroursodeoxycholic acid 3-sulfate [cytosol]. Tauroursodeoxycholic acid 3-sulfate transport via bicarbonate countertransport, encoded by SLCO1B3 or SLCO1B1. PMID 19131563. Closed in the default model.
- ATP [cytosol] + H2O [cytosol] + Ursocholic acid; 3alpha,7beta,12alpha-Trihydroxy-5beta-cholan-24-oic acid; 3alpha,7beta,12alpha-Trihydroxy-5beta-cholanic acid; 7beta-Hydroxyisocholic acid; 7-Epicholic acid [cytosol] => ADP [cytosol] + H+ [cytosol] + Pi [cytosol] + Ursocholic acid; 3alpha,7beta,12alpha-Trihydroxy-5beta-cholan-24-oic acid; 3alpha,7beta,12alpha-Trihydroxy-5beta-cholanic acid; 7beta-Hydroxyisocholic acid; 7-Epicholic acid [extracellular]. Ursocholic acid ABC bile acid transporter, encoded by ABCC2 or ABCB11 or ABCC3 or ABCC4. PMID 25210150, 26579438, 23506869. Closed in the default model.
- HCO3- [cytosol] + Ursocholic acid; 3alpha,7beta,12alpha-Trihydroxy-5beta-cholan-24-oic acid; 3alpha,7beta,12alpha-Trihydroxy-5beta-cholanic acid; 7beta-Hydroxyisocholic acid; 7-Epicholic acid [extracellular] => HCO3- [extracellular] + Ursocholic acid; 3alpha,7beta,12alpha-Trihydroxy-5beta-cholan-24-oic acid; 3alpha,7beta,12alpha-Trihydroxy-5beta-cholanic acid; 7beta-Hydroxyisocholic acid; 7-Epicholic acid [cytosol]. Ursocholic acid transport via bicarbonate countertransport, encoded by SLCO1B3 or SLCO1B1 or SLC51A or SLC51B. PMID 25210150, 26579438. Closed in the default model.
- 2 Na+ [extracellular] + Ursocholic acid; 3alpha,7beta,12alpha-Trihydroxy-5beta-cholan-24-oic acid; 3alpha,7beta,12alpha-Trihydroxy-5beta-cholanic acid; 7beta-Hydroxyisocholic acid; 7-Epicholic acid [extracellular] => 2 Na+ [cytosol] + Ursocholic acid; 3alpha,7beta,12alpha-Trihydroxy-5beta-cholan-24-oic acid; 3alpha,7beta,12alpha-Trihydroxy-5beta-cholanic acid; 7beta-Hydroxyisocholic acid; 7-Epicholic acid [cytosol]. Ursocholic acid transport via sodium cotransport, encoded by SLC10A1 or SLC10A2. PMID 25210150, 26579438. Closed in the default model.
- ATP [cytosol] + H2O [cytosol] + Ursodeoxycholic acid 3-sulfate [cytosol] => ADP [cytosol] + H+ [cytosol] + Pi [cytosol] + Ursodeoxycholic acid 3-sulfate [extracellular]. Ursodeoxycholic acid 3-sulfate ABC bile acid transporter, encoded by ABCC2 or ABCC3 or ABCG2 or ABCC4. PMID 19131563, 25210150.
- HCO3- [cytosol] + Ursodeoxycholic acid 3-sulfate [extracellular] => HCO3- [extracellular] + Ursodeoxycholic acid 3-sulfate [cytosol]. Ursodeoxycholic acid 3-sulfate transport via bicarbonate countertransport, encoded by SLCO1B3 or SLCO1B1. PMID 19131563. Closed in the default model.
- ATP [cytosol] + H2O [cytosol] + omega-muricholic acid [cytosol] => ADP [cytosol] + H+ [cytosol] + Pi [cytosol] + omega-muricholic acid [extracellular]. MAR10082, encoded by ABCB11 or ABCC3. PMID 17404808, 19498215. Closed in the default model.
- 2 Na+ [extracellular] + omega-muricholic acid [extracellular] => 2 Na+ [cytosol] + omega-muricholic acid [cytosol]. MAR10118, encoded by SLC10A1. PMID 17404808, 19498215. Closed in the default model.
- ATP [cytosol] + H2O [cytosol] + hyocholic acid [cytosol] => ADP [cytosol] + H+ [cytosol] + Pi [cytosol] + hyocholic acid [extracellular]. MAR10103, encoded by ABCB11 or ABCC3. PMID 17404808, 19498215. Closed in the default model.
- 2 Na+ [extracellular] + hyocholic acid [extracellular] => 2 Na+ [cytosol] + hyocholic acid [cytosol]. MAR10119, encoded by SLC10A1. PMID 17404808, 19498215. Closed in the default model.
- ATP [cytosol] + H2O [cytosol] + dehydrocholic acid [cytosol] => ADP [cytosol] + H+ [cytosol] + Pi [cytosol] + dehydrocholic acid [extracellular]. MAR10110, encoded by ABCB11 or ABCC3. PMID 17404808, 19498215. Closed in the default model.
- 2 Na+ [extracellular] + dehydrocholic acid [extracellular] => 2 Na+ [cytosol] + dehydrocholic acid [cytosol]. MAR10120, encoded by SLC10A1. PMID 17404808, 19498215. Closed in the default model.
- ATP [cytosol] + H2O [cytosol] + tauro-hyodeoxycholic acid [cytosol] => ADP [cytosol] + H+ [cytosol] + Pi [cytosol] + tauro-hyodeoxycholic acid [extracellular]. MAR10125, encoded by ABCB11 or ABCC3. PMID 17404808, 19498215. Closed in the default model.
- 2 Na+ [extracellular] + tauro-hyodeoxycholic acid [extracellular] => 2 Na+ [cytosol] + tauro-hyodeoxycholic acid [cytosol]. MAR10127, encoded by SLC10A1. PMID 17404808, 19498215. Closed in the default model.
Boundary reactions, extracellular, both ways: lathosterol.